One subsystem of Leptolyngbya_sp.O-77 (paromita98/RECONSTRUCTION-OF-GENOME-SCALE-METABOLIC-MODEL), a genome-scale metabolic model of an organism or community that the file does not name: 33 reactions and 1 gene.

1. Butanoate:CoA ligase (AMP-forming), EC 6.2.1.2, 6.2.1.3
   ATP + CoA + Butyrate => PPi + H+ + AMP + Butyryl-CoA  (cytosol)
   Genes: NZ_AP017367_1_2399742_2401505
   KEGG R01176; MetaNetX MNXR106852

2. Palmitate:CoA ligase (AMP-forming), EC 6.2.1.2, 6.2.1.3
   ATP + CoA + Palmitate => PPi + H+ + AMP + Palmitoyl-CoA  (cytosol)
   Genes: NZ_AP017367_1_2399742_2401505
   KEGG R01280; MetaNetX MNXR99153

3. FACOAL140(ISO), EC 6.2.1.2, 6.2.1.3
   ATP + CoA + fa1 => PPi + AMP + fa1coa  (cytosol)
   Genes: NZ_AP017367_1_2399742_2401505

4. FACOAL150(anteiso), EC 6.2.1.2, 6.2.1.3
   ATP + CoA + fa4 => PPi + AMP + fa4coa  (cytosol)
   Genes: NZ_AP017367_1_2399742_2401505

5. FACOAL150(ISO), EC 6.2.1.2, 6.2.1.3
   ATP + CoA + fa3 => PPi + AMP + fa3coa  (cytosol)
   Genes: NZ_AP017367_1_2399742_2401505

6. FACOAL160(ISO), EC 6.2.1.2, 6.2.1.3
   ATP + CoA + fa6 => PPi + AMP + fa6coa  (cytosol)
   Genes: NZ_AP017367_1_2399742_2401505

7. FACOAL170(anteiso), EC 6.2.1.2, 6.2.1.3
   ATP + CoA + fa12 => PPi + AMP + fa12coa  (cytosol)
   Genes: NZ_AP017367_1_2399742_2401505

8. FACOAL170(ISO), EC 6.2.1.2, 6.2.1.3
   ATP + CoA + fa11 => PPi + AMP + fa11coa  (cytosol)
   Genes: NZ_AP017367_1_2399742_2401505

9. acyl-coenzyme A ligase, EC 6.2.1.2, 6.2.1.3
   ATP + CoA + Myristic acid => PPi + H+ + AMP + Myristoyl-CoA  (cytosol)
   Genes: NZ_AP017367_1_2399742_2401505

10. fatty-acid-CoA ligase (decanoate transport via vectoral Co-A coupling), EC 6.2.1.2, 6.2.1.3
   ATP [cytosol] + CoA [cytosol] + H+ [extracellular space] + Decanoate [extracellular space] => PPi [cytosol] + 2 H+ [cytosol] + AMP [cytosol] + Decanoyl-CoA [cytosol]
   Genes: NZ_AP017367_1_2399742_2401505

11. fatty-acid-CoA ligase (dodecanoate transport via vectoral Co-A coupling), EC 6.2.1.2, 6.2.1.3
   ATP [cytosol] + CoA [cytosol] + H+ [extracellular space] + ddca [extracellular space] => PPi [cytosol] + 2 H+ [cytosol] + AMP [cytosol] + Lauroyl-CoA [cytosol]
   Genes: NZ_AP017367_1_2399742_2401505

12. fatty-acid-CoA ligase (tetradecanoate transport via vectoral Co-A coupling), EC 6.2.1.2, 6.2.1.3
   ATP [cytosol] + CoA [cytosol] + H+ [extracellular space] + Myristic acid [extracellular space] => PPi [cytosol] + 2 H+ [cytosol] + AMP [cytosol] + Myristoyl-CoA [cytosol]
   Genes: NZ_AP017367_1_2399742_2401505

13. fatty-acid-CoA ligase (tetradecenoate transport via vectoral Co-A coupling), EC 6.2.1.2, 6.2.1.3
   ATP [cytosol] + CoA [cytosol] + H+ [extracellular space] + tetradecenoate [extracellular space] => PPi [cytosol] + H+ [cytosol] + AMP [cytosol] + Tetradecenoyl-CoA [cytosol]
   Genes: NZ_AP017367_1_2399742_2401505

14. fatty-acid-CoA ligase (hexadecanoate transport via vectoral Co-A coupling), EC 6.2.1.2, 6.2.1.3
   ATP [cytosol] + CoA [cytosol] + H+ [extracellular space] + Palmitate [extracellular space] => PPi [cytosol] + 2 H+ [cytosol] + AMP [cytosol] + Palmitoyl-CoA [cytosol]
   Genes: NZ_AP017367_1_2399742_2401505

15. fatty-acid-CoA ligase (hexadecenoate transport via vectoral Co-A coupling), EC 6.2.1.2, 6.2.1.3
   ATP [cytosol] + CoA [cytosol] + H+ [extracellular space] + hexadecenoate [extracellular space] => PPi [cytosol] + H+ [cytosol] + AMP [cytosol] + Hexadecenoyl-CoA [cytosol]
   Genes: NZ_AP017367_1_2399742_2401505

16. fatty-acid-CoA ligase (octadecanoate transport via vectoral Co-A coupling), EC 6.2.1.2, 6.2.1.3
   ATP [cytosol] + CoA [cytosol] + H+ [extracellular space] + ocdca [extracellular space] => PPi [cytosol] + 2 H+ [cytosol] + AMP [cytosol] + strcoa [cytosol]
   Genes: NZ_AP017367_1_2399742_2401505

17. fatty-acid-CoA ligase (octadecenoate transport via vectoral Co-A coupling), EC 6.2.1.2, 6.2.1.3
   ATP [cytosol] + CoA [cytosol] + H+ [extracellular space] + octadecenoate [extracellular space] => PPi [cytosol] + H+ [cytosol] + AMP [cytosol] + Octadecenoyl-CoA [cytosol]
   Genes: NZ_AP017367_1_2399742_2401505

18. fatty-acid-CoA ligase (hexanoate transport via vectoral Co-A coupling), EC 6.2.1.2, 6.2.1.3
   ATP [cytosol] + CoA [cytosol] + H+ [extracellular space] + Hexanoate [extracellular space] => PPi [cytosol] + 2 H+ [cytosol] + AMP [cytosol] + Hexanoyl-CoA [cytosol]
   Genes: NZ_AP017367_1_2399742_2401505

19. fatty-acid-CoA ligase (octanoate transport via vectoral Co-A coupling), EC 6.2.1.2, 6.2.1.3
   ATP [cytosol] + CoA [cytosol] + H+ [extracellular space] + octanoate [extracellular space] => PPi [cytosol] + 2 H+ [cytosol] + AMP [cytosol] + Octanoyl-CoA [cytosol]
   Genes: NZ_AP017367_1_2399742_2401505

20. octanoyl-CoA ligase, EC 6.2.1.2, 6.2.1.3
   ATP + CoA + octanoate => PPi + H+ + AMP + Octanoyl-CoA  (cytosol)
   Genes: NZ_AP017367_1_2399742_2401505
   MetaNetX MNXR99205

21. fatty-acid--CoA ligase (octadecynoate), EC 6.2.1.2, 6.2.1.3
   ATP + CoA + octadecynoate => PPi + AMP + Octadecynoyl-CoA  (cytosol)
   Genes: NZ_AP017367_1_2399742_2401505

22. acyl-coenzyme A ligase, EC 6.2.1.2, 6.2.1.3
   ATP + CoA + ocdca => PPi + H+ + AMP + strcoa  (cytosol)
   Genes: NZ_AP017367_1_2399742_2401505
   MetaNetX MNXR99164

23. acyl-coenzyme A ligase, EC 6.2.1.2, 6.2.1.3
   ATP + CoA + ddca => PPi + H+ + AMP + Lauroyl-CoA  (cytosol)
   Genes: NZ_AP017367_1_2399742_2401505
   MetaNetX MNXR120051

24. fatty-acid--CoA ligase (decanoate), peroxisomal, EC 6.2.1.2, 6.2.1.3
   ATP + CoA + Decanoate => PPi + H+ + AMP + Decanoyl-CoA  (cytosol)
   Genes: NZ_AP017367_1_2399742_2401505
   MetaNetX MNXR118203

25. fatty-acid--CoA ligase (Iso-C16:1), EC 6.2.1.2, 6.2.1.3
   ATP + CoA + Fatty acid (Iso-C16:1) <=> PPi + H+ + AMP + Iso-C16:1 CoA  (cytosol)
   Genes: NZ_AP017367_1_2399742_2401505

26. fatty-acid--CoA ligase (anteiso-C17:1), EC 6.2.1.2, 6.2.1.3
   ATP + CoA + Fatty acid (Anteiso-C17:1) <=> PPi + H+ + AMP + Anteiso-C17:1 CoA  (cytosol)
   Genes: NZ_AP017367_1_2399742_2401505

27. fatty-acid--CoA ligase (Iso-C17:1), EC 6.2.1.2, 6.2.1.3
   ATP + CoA + Fatty acid (Iso-C17:1) <=> PPi + H+ + AMP + Iso-C17:1 CoA  (cytosol)
   Genes: NZ_AP017367_1_2399742_2401505

28. fatty-acid--CoA ligase (Iso-C14:0), EC 6.2.1.2, 6.2.1.3
   ATP + CoA + fa1 => PPi + AMP + Iso-C14:0 CoA  (cytosol)
   Genes: NZ_AP017367_1_2399742_2401505

29. fatty-acid--CoA ligase (anteiso-C15:0), EC 6.2.1.2, 6.2.1.3
   ATP + CoA + fa4 => PPi + AMP + Anteiso-C15:0 CoA  (cytosol)
   Genes: NZ_AP017367_1_2399742_2401505

30. fatty-acid--CoA ligase (Iso-C15:0), EC 6.2.1.2, 6.2.1.3
   ATP + CoA + fa3 => PPi + AMP + Iso-C15:0 CoA  (cytosol)
   Genes: NZ_AP017367_1_2399742_2401505

31. fatty-acid--CoA ligase (Iso-C16:0), EC 6.2.1.2, 6.2.1.3
   ATP + CoA + fa6 => PPi + AMP + Iso-C16:0 CoA  (cytosol)
   Genes: NZ_AP017367_1_2399742_2401505

32. fatty-acid--CoA ligase (Iso-C17:0), EC 6.2.1.2, 6.2.1.3
   ATP + CoA + fa11 => PPi + AMP + Iso-C17:0 CoA  (cytosol)
   Genes: NZ_AP017367_1_2399742_2401505

33. acyl coa transferase (c18:1(c9)), EC 6.2.1.2, 6.2.1.3
   ATP + CoA + Oleate => PPi + H+ + AMP + cis-octadec-9-enoyl-coa  (cytosol)
   Genes: NZ_AP017367_1_2399742_2401505
   MetaNetX MNXR122919

Subsystem: fatty acid salvage